A KEGG organism pathway
Organism: Mycobacteroides abscessus subsp. massiliense CCUG 48898 = JCM 15300 (Prokaryotes > Bacteria > Actinomycetota > Mycobacteroides)
The steps and any description are KEGG's general ones. This genome's genes are matched to them by orthology.

Reaction sequence 1
Step 1: Acetyl-[acyl-carrier protein] + Malonyl-[acyl-carrier protein] => Acetoacetyl-[acp]. Acetyl-[acyl-carrier protein] + Malonyl-[acyl-carrier protein] <=> Acetoacetyl-[acp] + CO2 + Acyl-carrier protein (R04355, EC 2.3.1.179, 2.3.1.-). Catalysed by 3-oxoacyl-[acyl-carrier-protein] synthase II: MMASJCM_2038, MMASJCM_2040; fatty acid synthase, bacteria type: MMASJCM_1531.
Step 2: Acetoacetyl-[acp] => (3R)-3-Hydroxybutanoyl-[acyl-carrier protein]. (3R)-3-Hydroxybutanoyl-[acyl-carrier protein] + NADP+ <=> Acetoacetyl-[acp] + NADPH + H+ (R04533, EC 1.1.1.100, 2.3.1.-). Catalysed by 3-oxoacyl-[acyl-carrier protein] reductase: MMASJCM_0775, MMASJCM_0869, MMASJCM_1007, MMASJCM_1237, MMASJCM_2042, MMASJCM_4505; fatty acid synthase, bacteria type: MMASJCM_1531.
Step 3: (3R)-3-Hydroxybutanoyl-[acyl-carrier protein] => But-2-enoyl-[acyl-carrier protein]. (3R)-3-Hydroxybutanoyl-[acyl-carrier protein] <=> But-2-enoyl-[acyl-carrier protein] + H2O (R04428, EC 2.3.1.-). Catalysed by fatty acid synthase, bacteria type: MMASJCM_1531.
Step 4: But-2-enoyl-[acyl-carrier protein] => Butyryl-[acp]. Butyryl-[acp] + NAD+ <=> But-2-enoyl-[acyl-carrier protein] + NADH + H+ (R04429, EC 1.3.1.9, 2.3.1.-). Catalysed by enoyl-[acyl-carrier protein] reductase II: MMASJCM_4084; fatty acid synthase, bacteria type: MMASJCM_1531.
Step 5: Butyryl-[acp] + Malonyl-[acyl-carrier protein] => 3-Oxohexanoyl-[acp]. Butyryl-[acp] + Malonyl-[acyl-carrier protein] <=> 3-Oxohexanoyl-[acp] + CO2 + Acyl-carrier protein (R04952, EC 2.3.1.179, 2.3.1.-). Catalysed by 3-oxoacyl-[acyl-carrier-protein] synthase II: MMASJCM_2038, MMASJCM_2040; fatty acid synthase, bacteria type: MMASJCM_1531.
Step 6: 3-Oxohexanoyl-[acp] => (3R)-3-Hydroxyhexanoyl-[acyl-carrier protein]. (3R)-3-Hydroxyhexanoyl-[acyl-carrier protein] + NADP+ <=> 3-Oxohexanoyl-[acp] + NADPH + H+ (R04953, EC 1.1.1.100, 2.3.1.-). Catalysed by 3-oxoacyl-[acyl-carrier protein] reductase: MMASJCM_0775, MMASJCM_0869, MMASJCM_1007, MMASJCM_1237, MMASJCM_2042, MMASJCM_4505; fatty acid synthase, bacteria type: MMASJCM_1531.
Step 7: (3R)-3-Hydroxyhexanoyl-[acyl-carrier protein] => trans-Hex-2-enoyl-[acp]. (3R)-3-Hydroxyhexanoyl-[acyl-carrier protein] <=> trans-Hex-2-enoyl-[acp] + H2O (R04954, EC 2.3.1.-). Catalysed by fatty acid synthase, bacteria type: MMASJCM_1531.
Step 8: trans-Hex-2-enoyl-[acp] => Hexanoyl-[acp]. Hexanoyl-[acp] + NAD+ <=> trans-Hex-2-enoyl-[acp] + NADH + H+ (R04955, EC 1.3.1.9, 2.3.1.-). Catalysed by enoyl-[acyl-carrier protein] reductase II: MMASJCM_4084; fatty acid synthase, bacteria type: MMASJCM_1531.
Step 9: Hexanoyl-[acp] + Malonyl-[acyl-carrier protein] => 3-Oxooctanoyl-[acp]. Hexanoyl-[acp] + Malonyl-[acyl-carrier protein] <=> 3-Oxooctanoyl-[acp] + CO2 + Acyl-carrier protein (R04957, EC 2.3.1.179, 2.3.1.-). Catalysed by 3-oxoacyl-[acyl-carrier-protein] synthase II: MMASJCM_2038, MMASJCM_2040; fatty acid synthase, bacteria type: MMASJCM_1531.
Step 10: 3-Oxooctanoyl-[acp] => (3R)-3-Hydroxyoctanoyl-[acyl-carrier protein]. (3R)-3-Hydroxyoctanoyl-[acyl-carrier protein] + NADP+ <=> 3-Oxooctanoyl-[acp] + NADPH + H+ (R04536, EC 1.1.1.100, 2.3.1.-). Catalysed by 3-oxoacyl-[acyl-carrier protein] reductase: MMASJCM_0775, MMASJCM_0869, MMASJCM_1007, MMASJCM_1237, MMASJCM_2042, MMASJCM_4505; fatty acid synthase, bacteria type: MMASJCM_1531.
Step 11: (3R)-3-Hydroxyoctanoyl-[acyl-carrier protein] => trans-Oct-2-enoyl-[acp]. (3R)-3-Hydroxyoctanoyl-[acyl-carrier protein] <=> trans-Oct-2-enoyl-[acp] + H2O (R04537, EC 2.3.1.-). Catalysed by fatty acid synthase, bacteria type: MMASJCM_1531.
Step 12: trans-Oct-2-enoyl-[acp] => Octanoyl-[acp]. Octanoyl-[acp] + NAD+ <=> trans-Oct-2-enoyl-[acp] + NADH + H+ (R04958, EC 1.3.1.9, 2.3.1.-). Catalysed by enoyl-[acyl-carrier protein] reductase II: MMASJCM_4084; fatty acid synthase, bacteria type: MMASJCM_1531.
Step 13: Octanoyl-[acp] + Malonyl-[acyl-carrier protein] => 3-Oxodecanoyl-[acp]. Octanoyl-[acp] + Malonyl-[acyl-carrier protein] <=> 3-Oxodecanoyl-[acp] + CO2 + Acyl-carrier protein (R04960, EC 2.3.1.179, 2.3.1.-). Catalysed by 3-oxoacyl-[acyl-carrier-protein] synthase II: MMASJCM_2038, MMASJCM_2040; fatty acid synthase, bacteria type: MMASJCM_1531.
Step 14: 3-Oxodecanoyl-[acp] => (3R)-3-Hydroxydecanoyl-[acyl-carrier protein]. (3R)-3-Hydroxydecanoyl-[acyl-carrier protein] + NADP+ <=> 3-Oxodecanoyl-[acp] + NADPH (R04534, EC 1.1.1.100, 2.3.1.-). Catalysed by 3-oxoacyl-[acyl-carrier protein] reductase: MMASJCM_0775, MMASJCM_0869, MMASJCM_1007, MMASJCM_1237, MMASJCM_2042, MMASJCM_4505; fatty acid synthase, bacteria type: MMASJCM_1531.
Step 15: (3R)-3-Hydroxydecanoyl-[acyl-carrier protein] => trans-Dec-2-enoyl-[acp]. (3R)-3-Hydroxydecanoyl-[acyl-carrier protein] <=> trans-Dec-2-enoyl-[acp] + H2O (R04535, EC 2.3.1.-). Catalysed by fatty acid synthase, bacteria type: MMASJCM_1531.
Step 16: trans-Dec-2-enoyl-[acp] => Decanoyl-[acp]. Decanoyl-[acp] + NAD+ <=> trans-Dec-2-enoyl-[acp] + NADH + H+ (R04961, EC 1.3.1.9, 2.3.1.-). Catalysed by enoyl-[acyl-carrier protein] reductase II: MMASJCM_4084; fatty acid synthase, bacteria type: MMASJCM_1531.
Step 17: Decanoyl-[acp] + Malonyl-[acyl-carrier protein] => 3-Oxododecanoyl-[acp]. Decanoyl-[acp] + Malonyl-[acyl-carrier protein] <=> 3-Oxododecanoyl-[acp] + CO2 + Acyl-carrier protein (R04963, EC 2.3.1.179, 2.3.1.-). Catalysed by 3-oxoacyl-[acyl-carrier-protein] synthase II: MMASJCM_2038, MMASJCM_2040; fatty acid synthase, bacteria type: MMASJCM_1531.
Step 18: 3-Oxododecanoyl-[acp] => (3R)-3-Hydroxydodecanoyl-[acyl-carrier protein]. (3R)-3-Hydroxydodecanoyl-[acyl-carrier protein] + NADP+ <=> 3-Oxododecanoyl-[acp] + NADPH + H+ (R04964, EC 1.1.1.100, 2.3.1.-). Catalysed by 3-oxoacyl-[acyl-carrier protein] reductase: MMASJCM_0775, MMASJCM_0869, MMASJCM_1007, MMASJCM_1237, MMASJCM_2042, MMASJCM_4505; fatty acid synthase, bacteria type: MMASJCM_1531.
Step 19: (3R)-3-Hydroxydodecanoyl-[acyl-carrier protein] => trans-Dodec-2-enoyl-[acp]. (3R)-3-Hydroxydodecanoyl-[acyl-carrier protein] <=> trans-Dodec-2-enoyl-[acp] + H2O (R04965, EC 2.3.1.-). Catalysed by fatty acid synthase, bacteria type: MMASJCM_1531.
Step 20: trans-Dodec-2-enoyl-[acp] => Dodecanoyl-[acyl-carrier protein]. Dodecanoyl-[acyl-carrier protein] + NAD+ <=> trans-Dodec-2-enoyl-[acp] + NADH + H+ (R04724, EC 1.3.1.9, 2.3.1.-). Catalysed by enoyl-[acyl-carrier protein] reductase II: MMASJCM_4084; fatty acid synthase, bacteria type: MMASJCM_1531.
Step 21: Dodecanoyl-[acyl-carrier protein] + Malonyl-[acyl-carrier protein] => 3-Oxotetradecanoyl-[acp]. Dodecanoyl-[acyl-carrier protein] + Malonyl-[acyl-carrier protein] <=> 3-Oxotetradecanoyl-[acp] + CO2 + Acyl-carrier protein (R04726, EC 2.3.1.179, 2.3.1.-). Catalysed by 3-oxoacyl-[acyl-carrier-protein] synthase II: MMASJCM_2038, MMASJCM_2040; fatty acid synthase, bacteria type: MMASJCM_1531.
Step 22: 3-Oxotetradecanoyl-[acp] => (3R)-3-Hydroxytetradecanoyl-[acyl-carrier protein]. (3R)-3-Hydroxytetradecanoyl-[acyl-carrier protein] + NADP+ <=> 3-Oxotetradecanoyl-[acp] + NADPH + H+ (R04566, EC 1.1.1.100, 2.3.1.-). Catalysed by 3-oxoacyl-[acyl-carrier protein] reductase: MMASJCM_0775, MMASJCM_0869, MMASJCM_1007, MMASJCM_1237, MMASJCM_2042, MMASJCM_4505; fatty acid synthase, bacteria type: MMASJCM_1531.
Step 23: (3R)-3-Hydroxytetradecanoyl-[acyl-carrier protein] => trans-Tetradec-2-enoyl-[acp]. (3R)-3-Hydroxytetradecanoyl-[acyl-carrier protein] <=> trans-Tetradec-2-enoyl-[acp] + H2O (R04568, EC 2.3.1.-). Catalysed by fatty acid synthase, bacteria type: MMASJCM_1531.
Step 24: trans-Tetradec-2-enoyl-[acp] => Tetradecanoyl-[acp]. Tetradecanoyl-[acp] + NAD+ <=> trans-Tetradec-2-enoyl-[acp] + NADH + H+ (R04966, EC 1.3.1.9, 2.3.1.-). Catalysed by enoyl-[acyl-carrier protein] reductase II: MMASJCM_4084; fatty acid synthase, bacteria type: MMASJCM_1531.
Step 25: Tetradecanoyl-[acp] + Malonyl-[acyl-carrier protein] => 3-Oxohexadecanoyl-[acp]. Tetradecanoyl-[acp] + Malonyl-[acyl-carrier protein] <=> 3-Oxohexadecanoyl-[acp] + CO2 + Acyl-carrier protein (R04968, EC 2.3.1.179, 2.3.1.-). Catalysed by 3-oxoacyl-[acyl-carrier-protein] synthase II: MMASJCM_2038, MMASJCM_2040; fatty acid synthase, bacteria type: MMASJCM_1531.
Step 26: 3-Oxohexadecanoyl-[acp] => (3R)-3-Hydroxypalmitoyl-[acyl-carrier protein]. (3R)-3-Hydroxypalmitoyl-[acyl-carrier protein] + NADP+ <=> 3-Oxohexadecanoyl-[acp] + NADPH + H+ (R04543, EC 1.1.1.100, 2.3.1.-). Catalysed by 3-oxoacyl-[acyl-carrier protein] reductase: MMASJCM_0775, MMASJCM_0869, MMASJCM_1007, MMASJCM_1237, MMASJCM_2042, MMASJCM_4505; fatty acid synthase, bacteria type: MMASJCM_1531.
Step 27: (3R)-3-Hydroxypalmitoyl-[acyl-carrier protein] => trans-Hexadec-2-enoyl-[acp]. (3R)-3-Hydroxypalmitoyl-[acyl-carrier protein] <=> trans-Hexadec-2-enoyl-[acp] + H2O (R04544, EC 2.3.1.-). Catalysed by fatty acid synthase, bacteria type: MMASJCM_1531.
Step 28: trans-Hexadec-2-enoyl-[acp] => Hexadecanoyl-[acp]. Hexadecanoyl-[acp] + NAD+ <=> trans-Hexadec-2-enoyl-[acp] + NADH + H+ (R04969, EC 1.3.1.9, 2.3.1.-). Catalysed by enoyl-[acyl-carrier protein] reductase II: MMASJCM_4084; fatty acid synthase, bacteria type: MMASJCM_1531.

Reaction sequence 2 (genes listed for only part of it)
Step 1: Palmitoyl-CoA => trans-Hexadec-2-enoyl-CoA. Palmitoyl-CoA + FAD <=> trans-Hexadec-2-enoyl-CoA + FADH2 (R01279, EC 1.3.8.7, 1.3.8.8). Catalysed by acyl-CoA dehydrogenase: MMASJCM_0254, MMASJCM_0320, MMASJCM_1097, MMASJCM_1781, MMASJCM_3503, MMASJCM_3509, MMASJCM_3634, MMASJCM_4905; long-chain-acyl-CoA dehydrogenase: MMASJCM_3044.
Step 2: trans-Hexadec-2-enoyl-CoA <=> (S)-3-Hydroxyhexadecanoyl-CoA. (S)-3-Hydroxyhexadecanoyl-CoA <=> trans-Hexadec-2-enoyl-CoA + H2O (R04738, EC 4.2.1.17). Catalysed by enoyl-CoA hydratase: MMASJCM_1211, MMASJCM_2701, MMASJCM_3382; 3-hydroxyacyl-CoA dehydrogenase / enoyl-CoA hydratase / 3-hydroxybutyryl-CoA epimerase: MMASJCM_0797.
Step 3: (S)-3-Hydroxyhexadecanoyl-CoA <=> 3-Oxopalmitoyl-CoA. (S)-3-Hydroxyhexadecanoyl-CoA + NAD+ <=> 3-Oxopalmitoyl-CoA + NADH + H+ (R04737, EC 1.1.1.35). Catalysed by 3-hydroxyacyl-CoA dehydrogenase / enoyl-CoA hydratase / 3-hydroxybutyryl-CoA epimerase: MMASJCM_0797.
Step 4: 3-Oxopalmitoyl-CoA <=> Tetradecanoyl-CoA + Acetyl-CoA. Tetradecanoyl-CoA + Acetyl-CoA <=> CoA + 3-Oxopalmitoyl-CoA (R03991, EC 2.3.1.16). Catalysed by acetyl-CoA acyltransferase: MMASJCM_0370, MMASJCM_0439, MMASJCM_0589, MMASJCM_0602, MMASJCM_0916, MMASJCM_1036, MMASJCM_1782, MMASJCM_3463.
Step 5: Tetradecanoyl-CoA => trans-Tetradec-2-enoyl-CoA. Tetradecanoyl-CoA + FAD <=> trans-Tetradec-2-enoyl-CoA + FADH2 (R03990, EC 1.3.8.7, 1.3.8.8). Catalysed by acyl-CoA dehydrogenase: MMASJCM_0254, MMASJCM_0320, MMASJCM_1097, MMASJCM_1781, MMASJCM_3503, MMASJCM_3509, MMASJCM_3634, MMASJCM_4905; long-chain-acyl-CoA dehydrogenase: MMASJCM_3044.
Step 6: trans-Tetradec-2-enoyl-CoA <=> (S)-3-Hydroxytetradecanoyl-CoA. (S)-3-Hydroxytetradecanoyl-CoA <=> trans-Tetradec-2-enoyl-CoA + H2O (R04740, EC 4.2.1.17). Catalysed by enoyl-CoA hydratase: MMASJCM_1211, MMASJCM_2701, MMASJCM_3382; 3-hydroxyacyl-CoA dehydrogenase / enoyl-CoA hydratase / 3-hydroxybutyryl-CoA epimerase: MMASJCM_0797.
Step 7: (S)-3-Hydroxytetradecanoyl-CoA <=> 3-Oxotetradecanoyl-CoA. (S)-3-Hydroxytetradecanoyl-CoA + NAD+ <=> 3-Oxotetradecanoyl-CoA + NADH (R04739, EC 1.1.1.35). Catalysed by 3-hydroxyacyl-CoA dehydrogenase / enoyl-CoA hydratase / 3-hydroxybutyryl-CoA epimerase: MMASJCM_0797.
Step 8: 3-Oxotetradecanoyl-CoA <=> Lauroyl-CoA + Acetyl-CoA. Lauroyl-CoA + Acetyl-CoA <=> CoA + 3-Oxotetradecanoyl-CoA (R03858, EC 2.3.1.16). Catalysed by acetyl-CoA acyltransferase: MMASJCM_0370, MMASJCM_0439, MMASJCM_0589, MMASJCM_0602, MMASJCM_0916, MMASJCM_1036, MMASJCM_1782, MMASJCM_3463.
Step 9: Lauroyl-CoA => 2-trans-Dodecenoyl-CoA. Lauroyl-CoA + FAD <=> 2-trans-Dodecenoyl-CoA + FADH2 (R03857, EC 1.3.8.7, 1.3.8.8). Catalysed by acyl-CoA dehydrogenase: MMASJCM_0254, MMASJCM_0320, MMASJCM_1097, MMASJCM_1781, MMASJCM_3503, MMASJCM_3509, MMASJCM_3634, MMASJCM_4905; long-chain-acyl-CoA dehydrogenase: MMASJCM_3044.
Step 10: 2-trans-Dodecenoyl-CoA <=> (S)-3-Hydroxydodecanoyl-CoA. (S)-3-Hydroxydodecanoyl-CoA <=> 2-trans-Dodecenoyl-CoA + H2O (R04170, EC 4.2.1.17). Catalysed by enoyl-CoA hydratase: MMASJCM_1211, MMASJCM_2701, MMASJCM_3382; 3-hydroxyacyl-CoA dehydrogenase / enoyl-CoA hydratase / 3-hydroxybutyryl-CoA epimerase: MMASJCM_0797.
Step 11: (S)-3-Hydroxydodecanoyl-CoA <=> 3-Oxododecanoyl-CoA. (S)-3-Hydroxydodecanoyl-CoA + NAD+ <=> 3-Oxododecanoyl-CoA + NADH + H+ (R04741, EC 1.1.1.35). Catalysed by 3-hydroxyacyl-CoA dehydrogenase / enoyl-CoA hydratase / 3-hydroxybutyryl-CoA epimerase: MMASJCM_0797.
Step 12: 3-Oxododecanoyl-CoA <=> Decanoyl-CoA + Acetyl-CoA. Decanoyl-CoA + Acetyl-CoA <=> CoA + 3-Oxododecanoyl-CoA (R04742, EC 2.3.1.16). Catalysed by acetyl-CoA acyltransferase: MMASJCM_0370, MMASJCM_0439, MMASJCM_0589, MMASJCM_0602, MMASJCM_0916, MMASJCM_1036, MMASJCM_1782, MMASJCM_3463.
Step 13: Decanoyl-CoA => trans-Dec-2-enoyl-CoA. Decanoyl-CoA + FAD <=> trans-Dec-2-enoyl-CoA + FADH2 (R04754, EC 1.3.8.7, 1.3.8.8). Catalysed by acyl-CoA dehydrogenase: MMASJCM_0254, MMASJCM_0320, MMASJCM_1097, MMASJCM_1781, MMASJCM_3503, MMASJCM_3509, MMASJCM_3634, MMASJCM_4905; long-chain-acyl-CoA dehydrogenase: MMASJCM_3044.
Step 14: trans-Dec-2-enoyl-CoA <=> (S)-Hydroxydecanoyl-CoA. (S)-Hydroxydecanoyl-CoA <=> trans-Dec-2-enoyl-CoA + H2O (R04744, EC 4.2.1.17). Catalysed by enoyl-CoA hydratase: MMASJCM_1211, MMASJCM_2701, MMASJCM_3382; 3-hydroxyacyl-CoA dehydrogenase / enoyl-CoA hydratase / 3-hydroxybutyryl-CoA epimerase: MMASJCM_0797.
Step 15: (S)-Hydroxydecanoyl-CoA <=> 3-Oxodecanoyl-CoA. Reaction R04743. No gene is listed for this step.
Step 16: 3-Oxodecanoyl-CoA <=> Octanoyl-CoA + Acetyl-CoA. Octanoyl-CoA + Acetyl-CoA <=> CoA + 3-Oxodecanoyl-CoA (R03778, EC 2.3.1.16). Catalysed by acetyl-CoA acyltransferase: MMASJCM_0370, MMASJCM_0439, MMASJCM_0589, MMASJCM_0602, MMASJCM_0916, MMASJCM_1036, MMASJCM_1782, MMASJCM_3463.
Step 17: Octanoyl-CoA => trans-Oct-2-enoyl-CoA. Octanoyl-CoA + FAD <=> trans-Oct-2-enoyl-CoA + FADH2 (R03777, EC 1.3.8.7, 1.3.8.8). Catalysed by acyl-CoA dehydrogenase: MMASJCM_0254, MMASJCM_0320, MMASJCM_1097, MMASJCM_1781, MMASJCM_3503, MMASJCM_3509, MMASJCM_3634, MMASJCM_4905; long-chain-acyl-CoA dehydrogenase: MMASJCM_3044.
Step 18: trans-Oct-2-enoyl-CoA <=> (S)-3-Hydroxyoctanoyl-CoA. (S)-3-Hydroxyoctanoyl-CoA <=> trans-Oct-2-enoyl-CoA + H2O (R04746, EC 4.2.1.17). Catalysed by enoyl-CoA hydratase: MMASJCM_1211, MMASJCM_2701, MMASJCM_3382; 3-hydroxyacyl-CoA dehydrogenase / enoyl-CoA hydratase / 3-hydroxybutyryl-CoA epimerase: MMASJCM_0797.
Step 19: (S)-3-Hydroxyoctanoyl-CoA <=> 3-Oxooctanoyl-CoA. (S)-3-Hydroxyoctanoyl-CoA + NAD+ <=> 3-Oxooctanoyl-CoA + NADH + H+ (R04745, EC 1.1.1.35). Catalysed by 3-hydroxyacyl-CoA dehydrogenase / enoyl-CoA hydratase / 3-hydroxybutyryl-CoA epimerase: MMASJCM_0797.
Step 20: 3-Oxooctanoyl-CoA <=> Hexanoyl-CoA + Acetyl-CoA. Hexanoyl-CoA + Acetyl-CoA <=> CoA + 3-Oxooctanoyl-CoA (R04747, EC 2.3.1.16). Catalysed by acetyl-CoA acyltransferase: MMASJCM_0370, MMASJCM_0439, MMASJCM_0589, MMASJCM_0602, MMASJCM_0916, MMASJCM_1036, MMASJCM_1782, MMASJCM_3463.
Step 21: Hexanoyl-CoA => trans-Hex-2-enoyl-CoA. Hexanoyl-CoA + FAD <=> trans-Hex-2-enoyl-CoA + FADH2 (R04751, EC 1.3.8.7, 1.3.8.8). Catalysed by acyl-CoA dehydrogenase: MMASJCM_0254, MMASJCM_0320, MMASJCM_1097, MMASJCM_1781, MMASJCM_3503, MMASJCM_3509, MMASJCM_3634, MMASJCM_4905; long-chain-acyl-CoA dehydrogenase: MMASJCM_3044.
Step 22: trans-Hex-2-enoyl-CoA <=> (S)-Hydroxyhexanoyl-CoA. (S)-Hydroxyhexanoyl-CoA <=> trans-Hex-2-enoyl-CoA + H2O (R04749, EC 4.2.1.17). Catalysed by enoyl-CoA hydratase: MMASJCM_1211, MMASJCM_2701, MMASJCM_3382; 3-hydroxyacyl-CoA dehydrogenase / enoyl-CoA hydratase / 3-hydroxybutyryl-CoA epimerase: MMASJCM_0797.
Step 23: (S)-Hydroxyhexanoyl-CoA <=> 3-Oxohexanoyl-CoA. (S)-Hydroxyhexanoyl-CoA + NAD+ <=> 3-Oxohexanoyl-CoA + NADH + H+ (R04748, EC 1.1.1.35). Catalysed by 3-hydroxyacyl-CoA dehydrogenase / enoyl-CoA hydratase / 3-hydroxybutyryl-CoA epimerase: MMASJCM_0797.
Step 24: 3-Oxohexanoyl-CoA <=> Butanoyl-CoA + Acetyl-CoA. Acetyl-CoA + Butanoyl-CoA <=> CoA + 3-Oxohexanoyl-CoA (R01177, EC 2.3.1.16, 2.3.1.9). Catalysed by acetyl-CoA C-acetyltransferase: MMASJCM_0437, MMASJCM_0782, MMASJCM_0796, MMASJCM_1014, MMASJCM_1016, MMASJCM_1218, MMASJCM_1482, MMASJCM_3842, MMASJCM_4254, MMASJCM_4504; acetyl-CoA acyltransferase: MMASJCM_0370, MMASJCM_0439, MMASJCM_0589, MMASJCM_0602, MMASJCM_0916, MMASJCM_1036, MMASJCM_1782, MMASJCM_3463.
Step 25: Butanoyl-CoA <=> Crotonoyl-CoA. Butanoyl-CoA + FAD <=> FADH2 + Crotonoyl-CoA (R01175, EC 1.3.8.7). Catalysed by acyl-CoA dehydrogenase: MMASJCM_0254, MMASJCM_0320, MMASJCM_1097, MMASJCM_1781, MMASJCM_3503, MMASJCM_3509, MMASJCM_3634, MMASJCM_4905.
Step 26: Crotonoyl-CoA <=> (S)-3-Hydroxybutanoyl-CoA. (S)-3-Hydroxybutanoyl-CoA <=> Crotonoyl-CoA + H2O (R03026, EC 4.2.1.17). Catalysed by enoyl-CoA hydratase: MMASJCM_1211, MMASJCM_2701, MMASJCM_3382; 3-hydroxyacyl-CoA dehydrogenase / enoyl-CoA hydratase / 3-hydroxybutyryl-CoA epimerase: MMASJCM_0797.
Step 27: (S)-3-Hydroxybutanoyl-CoA <=> Acetoacetyl-CoA. (S)-3-Hydroxybutanoyl-CoA + NAD+ <=> Acetoacetyl-CoA + NADH + H+ (R01975, EC 1.1.1.35). Catalysed by 3-hydroxyacyl-CoA dehydrogenase / enoyl-CoA hydratase / 3-hydroxybutyryl-CoA epimerase: MMASJCM_0797.
Step 28: Acetoacetyl-CoA <=> Acetyl-CoA. 2 Acetyl-CoA <=> CoA + Acetoacetyl-CoA (R00238, EC 2.3.1.16, 2.3.1.9). Catalysed by acetyl-CoA C-acetyltransferase: MMASJCM_0437, MMASJCM_0782, MMASJCM_0796, MMASJCM_1014, MMASJCM_1016, MMASJCM_1218, MMASJCM_1482, MMASJCM_3842, MMASJCM_4254, MMASJCM_4504; acetyl-CoA acyltransferase: MMASJCM_0370, MMASJCM_0439, MMASJCM_0589, MMASJCM_0602, MMASJCM_0916, MMASJCM_1036, MMASJCM_1782, MMASJCM_3463.

Reaction sequence 3
Step 1: Acetyl-CoA => Malonyl-CoA. ATP + Acetyl-CoA + HCO3- <=> ADP + Orthophosphate + Malonyl-CoA (R00742, EC 6.4.1.2). Catalysed by acetyl-CoA carboxylase biotin carboxyl carrier protein: MMASJCM_3562; acetyl-CoA/propionyl-CoA/long-chain acyl-CoA carboxylase, biotin carboxylase, biotin carboxyl carrier protein: MMASJCM_3642; acetyl-CoA/propionyl-CoA carboxylase carboxyl transferase subunit: MMASJCM_1794.
Step 2: Malonyl-CoA => Malonyl-[acyl-carrier protein]. Malonyl-CoA + Acyl-carrier protein <=> CoA + Malonyl-[acyl-carrier protein] (R01626, EC 2.3.1.39, 2.3.1.-). Catalysed by [acyl-carrier-protein] S-malonyltransferase: MMASJCM_1797, MMASJCM_2044; fatty acid synthase, bacteria type: MMASJCM_1531.
Step 3: From the substrate of step 1: Acetyl-CoA => Acetyl-[acyl-carrier protein]. Acetyl-CoA + Acyl-carrier protein <=> CoA + Acetyl-[acyl-carrier protein] (R01624, EC 2.3.1.-). Catalysed by fatty acid synthase, bacteria type: MMASJCM_1531.
Step 4: Acetyl-[acyl-carrier protein] + Malonyl-[acyl-carrier protein] => Acetoacetyl-[acp]. Reaction R04355 (MMASJCM_2038, MMASJCM_2040, MMASJCM_1531), as in step 1 of reaction sequence 1.
* Alternative to steps 3-4: Acetyl-CoA + Malonyl-[acyl-carrier protein] => Acetoacetyl-[acp]. Acetyl-CoA + Malonyl-[acyl-carrier protein] <=> Acetoacetyl-[acp] + CoA + CO2 (R10707, EC 2.3.1.180). Catalysed by 3-oxoacyl-[acyl-carrier-protein] synthase III: MMASJCM_2118.

Further reactions
* Hexadecanoic acid => Palmitoyl-CoA. ATP + Hexadecanoic acid + CoA <=> AMP + Palmitoyl-CoA + Diphosphate (R01280, EC 6.2.1.3). Catalysed by long-chain-fatty-acid---CoA ligase: MMASJCM_1992.
* Hexadecanoyl-[acp] => 3-Oxostearoyl-[acp]. Hexadecanoyl-[acp] + Malonyl-[acyl-carrier protein] <=> 3-Oxostearoyl-[acp] + Acyl-carrier protein + CO2 (R07762, EC 2.3.1.179, 2.3.1.-). Catalysed by 3-oxoacyl-[acyl-carrier-protein] synthase II: MMASJCM_2038, MMASJCM_2040; fatty acid synthase, bacteria type: MMASJCM_1531.
* 3-Oxostearoyl-[acp] => (3R)-3-Hydroxyoctadecanoyl-[acyl-carrier protein]. 3-Oxostearoyl-[acp] + NADPH + H+ <=> (3R)-3-Hydroxyoctadecanoyl-[acyl-carrier protein] + NADP+ (R07763, EC 1.1.1.100, 2.3.1.-). Catalysed by 3-oxoacyl-[acyl-carrier protein] reductase: MMASJCM_0775, MMASJCM_0869, MMASJCM_1007, MMASJCM_1237, MMASJCM_2042, MMASJCM_4505; fatty acid synthase, bacteria type: MMASJCM_1531.
* (3R)-3-Hydroxyoctadecanoyl-[acyl-carrier protein] => (2E)-Octadecenoyl-[acp]. (3R)-3-Hydroxyoctadecanoyl-[acyl-carrier protein] <=> (2E)-Octadecenoyl-[acp] + H2O (R07764, EC 2.3.1.-). Catalysed by fatty acid synthase, bacteria type: MMASJCM_1531.
* (2E)-Octadecenoyl-[acp] => Octadecanoyl-[acyl-carrier protein]. (2E)-Octadecenoyl-[acp] + NADH + H+ <=> Octadecanoyl-[acyl-carrier protein] + NAD+ (R07765, EC 1.3.1.9, 2.3.1.-). Catalysed by enoyl-[acyl-carrier protein] reductase II: MMASJCM_4084; fatty acid synthase, bacteria type: MMASJCM_1531.
* Links Octadecanoyl-[acyl-carrier protein] and Oleoyl-[acyl-carrier protein]. Octadecanoyl-[acyl-carrier protein] + 2 Reduced ferredoxin + Oxygen + 2 H+ <=> Oleoyl-[acyl-carrier protein] + 2 Oxidized ferredoxin + 2 H2O (R03370, EC 1.14.19.2). Catalysed by acyl-[acyl-carrier protein] desaturase: MMASJCM_0745, MMASJCM_0746, MMASJCM_2108, MMASJCM_2489, MMASJCM_3354, MMASJCM_4465; acyl-[acyl-carrier protein] desaturase: MMASJCM_1264.
* Hexadecanoyl-[acp] => Palmitoyl-CoA. Hexadecanoyl-[acp] + CoA <=> Palmitoyl-CoA + Acyl-carrier protein (R10700, EC 2.3.1.-). Catalysed by fatty acid synthase, bacteria type: MMASJCM_1531.
* Links Stearoyl-CoA and Oleoyl-CoA. Stearoyl-CoA + NADPH + H+ + Oxygen <=> Oleoyl-CoA + NADP+ + 2 H2O (R12048, EC 1.14.19.-). Catalysed by NADPH-dependent stearoyl-CoA 9-desaturase: MMASJCM_1610, MMASJCM_2097, MMASJCM_3570; stearoyl-CoA 9-desaturase NADPH oxidoreductase: MMASJCM_1611, MMASJCM_3571.

Name of this pathway: Fatty acid metabolism - Mycobacteroides abscessus subsp. massiliense CCUG 48898 = JCM 15300
KEGG pathway mabl01212
Class: Pathway map

Modules complete in this genome
* beta-Oxidation, acyl-CoA synthesis (M00086)
* Fatty acid biosynthesis, initiation (M00082)
* Fatty acid biosynthesis, elongation (M00083)
* beta-Oxidation (M00087)
